One subsystem of 1262974.0 (lanl/friendlyNets), a genome-scale metabolic model of Succinatimonas sp. CAG:777: 7 reactions and 9 genes.
The model file names no subsystems; reactions are grouped by the subsystem or pathway that their identifiers have in BiGG, VMH, KEGG or MetaCyc, so a group may be only a fragment of its pathway.

1. ATP:D-ribose 5-phosphotransferase, EC 2.7.1.15
   D-Ribose + ATP → ADP + H+ + ribose-5-phosphate  (cytosol)
   Genes: CCX91316.1

2. D-ribose-5-phosphate aldose-ketose-isomerase, EC 5.3.1.6
   ribose-5-phosphate ⇌ D-Ribulose5-phosphate  (cytosol)
   Genes: CCX92411.1

3. D-Ribulose-5-phosphate 3-epimerase, EC 5.1.3.1
   D-Ribulose5-phosphate ⇌ D-Xylulose5-phosphate  (cytosol)
   Genes: CCX92072.1

4. Sedoheptulose-7-phosphate:D-glyceraldehyde-3-phosphate glycolaldehyde transferase, EC 2.2.1.1
   Glyceraldehyde3-phosphate + Sedoheptulose7-phosphate ⇌ ribose-5-phosphate + D-Xylulose5-phosphate  (cytosol)
   Genes: CCX90125.1 or CCX91335.1 or CCX91334.1

5. ATP:D-ribose-5-phosphate diphosphotransferase, EC 2.7.6.1
   ATP + ribose-5-phosphate ⇌ AMP + H+ + PRPP  (cytosol)
   Genes: CCX90143.1 or CCX90543.1

6. sedoheptulose-7-phosphate:D-glyceraldehyde-3-phosphate glyceronetransferase, EC 2.2.1.2
   Glyceraldehyde3-phosphate + Sedoheptulose7-phosphate ⇌ D-fructose-6-phosphate + D-Erythrose4-phosphate  (cytosol)
   Genes: CCX90130.1

7. Deoxyribokinase, EC 2.7.1.15
   deoxyribose-5-phosphate + ADP + H+ ⇌ Thyminose + ATP  (cytosol)
   Genes: CCX91316.1

Subsystem: Pentose phosphate pathway